# Cardiolipin Biosynthesis CL(18:3(9Z,12Z,15Z)/18:3(9Z,12Z,15Z)/20:4(8Z,11Z,14Z,17Z)/20:5(5Z,8Z,11Z,14Z,17Z)) (SMP0086537, PW087556)

Organism: Caenorhabditis elegans
Category: Metabolite Pathway / Metabolic

## Reactions
1. NADH + Dihydroxyacetone phosphate + Hydrogen Ion => NAD + Glycerol 3-phosphate; catalyst: Glycerol-3-phosphate dehydrogenase [NAD(+)], cytoplasmic (gpdh-2)
2. alpha-Linolenoyl-CoA + Glycerol 3-phosphate => Coenzyme A + LPA(18:3(9Z,12Z,15Z)/0:0); catalyst: Probable glycerol-3-phosphate acyltransferase, mitochondrial (acl-6)
3. alpha-Linolenoyl-CoA + LPA(18:3(9Z,12Z,15Z)/0:0) => Coenzyme A + PA(18:3(9Z,12Z,15Z)/18:3(9Z,12Z,15Z)); catalyst: Putative 1-acyl-sn-glycerol-3-phosphate acyltransferase acl-1 (acl-1)
4. Transport: PA(18:3(9Z,12Z,15Z)/18:3(9Z,12Z,15Z)) [Mitochondrial Outer Membrane] => PA(18:3(9Z,12Z,15Z)/18:3(9Z,12Z,15Z)) [Mitochondrial Inner Membrane]
5. Cytidine triphosphate + PA(18:3(9Z,12Z,15Z)/18:3(9Z,12Z,15Z)) => CDP-DG(18:3(9Z,12Z,15Z)/18:3(9Z,12Z,15Z)) + Pyrophosphate; catalyst: Phosphatidate cytidylyltransferase (cdgs-1); EC 2.7.7.41
6. CDP-DG(18:3(9Z,12Z,15Z)/18:3(9Z,12Z,15Z)) + Glycerol 3-phosphate => Cytidine monophosphate + PGP(18:3(9Z,12Z,15Z)/18:3(9Z,12Z,15Z)); catalyst: CDP-diacylglycerol--glycerol-3-phosphate 3-phosphatidyltransferase (pgs-1); EC 2.7.8.5
7. Water + PGP(18:3(9Z,12Z,15Z)/18:3(9Z,12Z,15Z)) => PG(18:3(9Z,12Z,15Z)/18:3(9Z,12Z,15Z)) + Phosphate; catalyst: Uncharacterized protein (F13D11.3)
8. PG(18:3(9Z,12Z,15Z)/18:3(9Z,12Z,15Z)) + CDP-DG(20:4(8Z,11Z,14Z,17Z)/20:5(5Z,8Z,11Z,14Z,17Z)) => CL(18:3(9Z,12Z,15Z)/18:3(9Z,12Z,15Z)/20:4(8Z,11Z,14Z,17Z)/20:5(5Z,8Z,11Z,14Z,17Z)) + Cytidine monophosphate; catalyst: Probable cardiolipin synthase (CMP-forming) (crls-1)

## Linked pathways
Glycolysis via Dihydroxyacetone phosphate

## Proteins
Probable glycerol-3-phosphate dehydrogenase 2 (gpdh-2, P34517); Probable cardiolipin synthase (CMP-forming) (crls-1, O01916); Uncharacterized protein (F13D11.3, Q19388); CDP-diacylglycerol--glycerol-3-phosphate 3-phosphatidyltransferase (pgs-1, Q9BL79); Phosphatidate cytidylyltransferase (cdgs-1, P53439); Putative 1-acyl-sn-glycerol-3-phosphate acyltransferase acl-1 (acl-1, Q93841); Probable glycerol-3-phosphate acyltransferase, mitochondrial (acl-6, Q22949)

## Metabolites
CDP-DG(18:3(9Z,12Z,15Z)/18:3(9Z,12Z,15Z)); CDP-DG(20:4(8Z,11Z,14Z,17Z)/20:5(5Z,8Z,11Z,14Z,17Z)); CL(18:3(9Z,12Z,15Z)/18:3(9Z,12Z,15Z)/20:4(8Z,11Z,14Z,17Z)/20:5(5Z,8Z,11Z,14Z,17Z)); Coenzyme A; Cytidine monophosphate; Cytidine triphosphate; Dihydroxyacetone phosphate; Glycerol 3-phosphate; Hydrogen Ion; LPA(18:3(9Z,12Z,15Z)/0:0); NAD; NADH; PA(18:3(9Z,12Z,15Z)/18:3(9Z,12Z,15Z)); PG(18:3(9Z,12Z,15Z)/18:3(9Z,12Z,15Z)); PGP(18:3(9Z,12Z,15Z)/18:3(9Z,12Z,15Z)); Phosphate; Pyrophosphate; Water; alpha-Linolenoyl-CoA

## Summary
Cardiolipin (CL) is an important component of the inner mitochondrial membrane where it constitutes about 20% of the total lipid composition. It is essential for the optimal function of numerous enzymes that are involved in mitochondrial energy metabolism (Wikipedia). Cardiolipin biosynthesis occurs mainly in the mitochondria, but there also exists an alternative synthesis route for CDP-diacylglycerol that takes place in the endoplasmic reticulum. This second route may supplement this pathway. All membrane-localized enzymes are coloured dark green in the image. First, dihydroxyacetone phosphate (or glycerone phosphate) from glycolysis is used by the cytosolic enzyme glycerol-3-phosphate dehydrogenase [NAD(+)] to synthesize sn-glycerol 3-phosphate. Second, the mitochondrial outer membrane enzyme glycerol-3-phosphate acyltransferase esterifies an acyl-group to the sn-1 position of sn-glycerol 3-phosphate to form 1-acyl-sn-glycerol 3-phosphate (lysophosphatidic acid or LPA). Third, the enzyme 1-acyl-sn-glycerol-3-phosphate acyltransferase converts LPA into phosphatidic acid (PA or 1,2-diacyl-sn-glycerol 3-phosphate) by esterifying an acyl-group to the sn-2 position of the glycerol backbone. PA is then transferred to the inner mitochondrial membrane to continue cardiolipin synthesis. Fourth, magnesium-dependent phosphatidate cytidylyltransferase catalyzes the conversion of PA into CDP-diacylglycerol. Fifth, CDP-diacylglycerol--glycerol-3-phosphate 3-phosphatidyltransferase synthesizes phosphatidylglycerophosphate (PGP). Sixth, phosphatidylglycerophosphatase and protein-tyrosine phosphatase dephosphorylates PGP to form phosphatidylglycerol (PG). Last, cardiolipin synthase catalyzes the synthesis of cardiolipin by transferring a phosphatidyl group from a second CDP-diacylglycerol to PG.

## References
PMID 22409430, PMID 28978773, PMID 26121959, PMID 7906398, PMID 9851916, PMID 24449268